SRR22360819_bin.4 (ParkinsonLab/Chicken_microbiome), a genome-scale metabolic model of an organism or community that the file does not name: subsystems with one or two reactions (part 1 of 2)

glycolate and glyoxylate degradation I
- 2 Glyoxalate + H+ -> CO2 + Tartronate semialdehyde in the cytosol. glyoxylate carboxy-lyase (dimerizing; tartronate-semialdehyde-forming) (EC 4.1.1.47), encoded by k141_184456_20247_18706.

NAD salvage pathway III (to nicotinamide riboside)
- H2O + NAD -> 2 H+ + AMP + Nicotinamide ribonucleotide in the cytosol. NAD+ phosphohydrolase (EC 3.6.1.23, 3.6.1.9, 3.6.1.19), encoded by k141_49781_3179_4501.
- H2O + Deamido-NAD -> 2 H+ + AMP + Nicotinate ribonucleotide in the cytosol. Deamino-NAD+ nucleotidohydrolase (EC 3.6.1.23, 3.6.1.9, 3.6.1.19), encoded by k141_49781_3179_4501.

polyphosphate metabolism
- ATP + PPi <-> ADP + Triphosphate in the cytosol. polyphosphate kinase (EC 2.7.4.1), encoded by k141_160671_33273_35279.
- ATP + Phosphate -> ADP + PPi in the cytosol. polyphosphate kinase (EC 2.7.4.1), encoded by k141_160671_33273_35279.

L-methionine degradation I (to L-homocysteine)
- H2O + ATP + L-Methionine -> H+ + PPi + Phosphate + S-Adenosyl-L-methionine in the cytosol. ATP:L-methionine S-adenosyltransferase (EC 2.5.1.6, 2.4.2.13), encoded by k141_16445_7618_6458.
- H2O + ATP + Selenomethionine -> H+ + PPi + Phosphate + Se-Adenosylselenomethionine in the cytosol. ATP:L-selenomethione S-adenosyltransferase (EC 2.5.1.6, 2.4.2.13), encoded by k141_16445_7618_6458.

S-adenosyl-L-methionine cycle II
- H2O + ATP + L-Methionine -> H+ + PPi + Phosphate + S-Adenosyl-L-methionine in the cytosol. ATP:L-methionine S-adenosyltransferase (EC 2.5.1.6, 2.4.2.13), encoded by k141_16445_7618_6458.
- H2O + ATP + Selenomethionine -> H+ + PPi + Phosphate + Se-Adenosylselenomethionine in the cytosol. ATP:L-selenomethione S-adenosyltransferase (EC 2.5.1.6, 2.4.2.13), encoded by k141_16445_7618_6458.

S-adenosyl-L-methionine salvage I
- H2O + ATP + L-Methionine -> H+ + PPi + Phosphate + S-Adenosyl-L-methionine in the cytosol. ATP:L-methionine S-adenosyltransferase (EC 2.5.1.6, 2.4.2.13), encoded by k141_16445_7618_6458.
- H2O + ATP + Selenomethionine -> H+ + PPi + Phosphate + Se-Adenosylselenomethionine in the cytosol. ATP:L-selenomethione S-adenosyltransferase (EC 2.5.1.6, 2.4.2.13), encoded by k141_16445_7618_6458.

S-adenosyl-L-methionine biosynthesis
- H2O + ATP + L-Methionine -> H+ + PPi + Phosphate + S-Adenosyl-L-methionine in the cytosol. ATP:L-methionine S-adenosyltransferase (EC 2.5.1.6, 2.4.2.13), encoded by k141_16445_7618_6458.
- H2O + ATP + Selenomethionine -> H+ + PPi + Phosphate + Se-Adenosylselenomethionine in the cytosol. ATP:L-selenomethione S-adenosyltransferase (EC 2.5.1.6, 2.4.2.13), encoded by k141_16445_7618_6458.

PWY-6151-GS
- H2O + ATP + L-Methionine -> H+ + PPi + Phosphate + S-Adenosyl-L-methionine in the cytosol. ATP:L-methionine S-adenosyltransferase (EC 2.5.1.6, 2.4.2.13), encoded by k141_16445_7618_6458.
- H2O + ATP + Selenomethionine -> H+ + PPi + Phosphate + Se-Adenosylselenomethionine in the cytosol. ATP:L-selenomethione S-adenosyltransferase (EC 2.5.1.6, 2.4.2.13), encoded by k141_16445_7618_6458.

NAD biosynthesis from 2-amino-3-carboxymuconate semialdehyde
- ATP + NH3 + Deamido-NAD -> 2 H+ + NAD + AMP + PPi in the cytosol. deamido-NAD+:ammonia ligase (AMP-forming) (EC 6.3.5.1), encoded by k141_22405_19116_17197.
- H2O + ATP + Deamido-NAD + L-Glutamine -> 2 H+ + NAD + AMP + PPi + L-Glutamate in the cytosol. Deamido-NAD+:L-glutamine amido-ligase (AMP-forming) (EC 6.3.5.1), encoded by k141_22405_19116_17197.

L-carnitine degradation III
- NAD + L-Malate -> CO2 + Pyruvate + NADH in the cytosol. (S)-malate:NAD+ oxidoreductase (decarboxylating) (EC 1.1.1.38), encoded by k141_83087_3253_2072 or k141_9931_5903_4734.
- H+ + Oxaloacetate -> CO2 + Pyruvate in the cytosol. oxaloacetate carboxy-lyase (pyruvate-forming) (EC 1.1.1.40), encoded by k141_83087_3235_2069 or k141_9931_5903_4734.

L-malate degradation II
- NAD + L-Malate -> CO2 + Pyruvate + NADH in the cytosol. (S)-malate:NAD+ oxidoreductase (decarboxylating) (EC 1.1.1.38), encoded by k141_83087_3253_2072 or k141_9931_5903_4734.
- H+ + Oxaloacetate -> CO2 + Pyruvate in the cytosol. oxaloacetate carboxy-lyase (pyruvate-forming) (EC 1.1.1.40), encoded by k141_83087_3235_2069 or k141_9931_5903_4734.

methylgallate degradation
- H+ + Oxaloacetate -> CO2 + Pyruvate in the cytosol. oxaloacetate carboxy-lyase (pyruvate-forming) (EC 1.1.1.40), encoded by k141_83087_3235_2069 or k141_9931_5903_4734.

protocatechuate degradation I (meta-cleavage pathway)
- H+ + Oxaloacetate -> CO2 + Pyruvate in the cytosol. oxaloacetate carboxy-lyase (pyruvate-forming) (EC 1.1.1.40), encoded by k141_83087_3235_2069 or k141_9931_5903_4734.

L-serine degradation
- L-Serine -> NH3 + Pyruvate in the cytosol. L-serine ammonia-lyase (EC 4.3.1.19, 4.2.1.16), encoded by k141_135964_14038_12842.

L-lysine fermentation to acetate and butanoate
- Phosphate + Acetyl-CoA <-> CoA + Acetylphosphate in the cytosol. acetyl-CoA:phosphate acetyltransferase (EC 2.3.1.8), encoded by k141_91140_8183_7188.
- ATP + Acetate <-> ADP + Acetylphosphate in the cytosol. ATP:acetate phosphotransferase (EC 2.7.2.1), encoded by k141_91140_7151_5946.

gallate degradation III (anaerobic)
- Phosphate + Acetyl-CoA <-> CoA + Acetylphosphate in the cytosol. acetyl-CoA:phosphate acetyltransferase (EC 2.3.1.8), encoded by k141_91140_8183_7188.
- ATP + Acetate <-> ADP + Acetylphosphate in the cytosol. ATP:acetate phosphotransferase (EC 2.7.2.1), encoded by k141_91140_7151_5946.

acetate and ATP formation from acetyl-CoA I
- Phosphate + Acetyl-CoA <-> CoA + Acetylphosphate in the cytosol. acetyl-CoA:phosphate acetyltransferase (EC 2.3.1.8), encoded by k141_91140_8183_7188.
- ATP + Acetate <-> ADP + Acetylphosphate in the cytosol. ATP:acetate phosphotransferase (EC 2.7.2.1), encoded by k141_91140_7151_5946.

sulfoacetaldehyde degradation I
- Phosphate + Acetyl-CoA <-> CoA + Acetylphosphate in the cytosol. acetyl-CoA:phosphate acetyltransferase (EC 2.3.1.8), encoded by k141_91140_8183_7188.
- Phosphate + Sulfoacetaldehyde -> Acetylphosphate + Sulfite in the cytosol. acetyl-phosphate:sulfite S-acetyltransferase (acyl-phosphate hydrolysing, 2-oxoethyl-forming) (EC 2.3.3.15, 4.4.1.12), encoded by k141_184456_20247_18673.

pyruvate fermentation to acetate II
- Phosphate + Acetyl-CoA <-> CoA + Acetylphosphate in the cytosol. acetyl-CoA:phosphate acetyltransferase (EC 2.3.1.8), encoded by k141_91140_8183_7188.
- ATP + Acetate <-> ADP + Acetylphosphate in the cytosol. ATP:acetate phosphotransferase (EC 2.7.2.1), encoded by k141_91140_7151_5946.

sulfolactate degradation II
- Phosphate + Acetyl-CoA <-> CoA + Acetylphosphate in the cytosol. acetyl-CoA:phosphate acetyltransferase (EC 2.3.1.8), encoded by k141_91140_8183_7188.
- Phosphate + Sulfoacetaldehyde -> Acetylphosphate + Sulfite in the cytosol. acetyl-phosphate:sulfite S-acetyltransferase (acyl-phosphate hydrolysing, 2-oxoethyl-forming) (EC 2.3.3.15, 4.4.1.12), encoded by k141_184456_20247_18673.

L-alanine degradation II (to D-lactate)
- H2O + NAD + L-Glutamate <-> H+ + NH3 + NADH + 2-Oxoglutarate in the cytosol. L-Glutamate:NAD+ oxidoreductase (deaminating) (EC 1.4.1.3), encoded by k141_25784_3_992.
- NAD + D-Lactate <-> H+ + Pyruvate + NADH in the cytosol. (R)-Lactate:NAD+ oxidoreductase (EC 1.1.1.28), encoded by k141_184456_12695_13612.

L-glutamate degradation I
- H2O + NAD + L-Glutamate <-> H+ + NH3 + NADH + 2-Oxoglutarate in the cytosol. L-Glutamate:NAD+ oxidoreductase (deaminating) (EC 1.4.1.3), encoded by k141_25784_3_992.

L-glutamate biosynthesis II
- H2O + NAD + L-Glutamate <-> H+ + NH3 + NADH + 2-Oxoglutarate in the cytosol. L-Glutamate:NAD+ oxidoreductase (deaminating) (EC 1.4.1.3), encoded by k141_25784_3_992.
- H2O + NADP + L-Glutamate <-> H+ + NH3 + NADPH + 2-Oxoglutarate in the cytosol. L-Glutamate:NADP+ oxidoreductase (deaminating) (EC 1.4.1.3), encoded by k141_25784_3_992.

L-glutamate degradation V (via hydroxyglutarate)
- H2O + NAD + L-Glutamate <-> H+ + NH3 + NADH + 2-Oxoglutarate in the cytosol. L-Glutamate:NAD+ oxidoreductase (deaminating) (EC 1.4.1.3), encoded by k141_25784_3_992.

4-aminobutanoate degradation V
- H2O + NAD + L-Glutamate <-> H+ + NH3 + NADH + 2-Oxoglutarate in the cytosol. L-Glutamate:NAD+ oxidoreductase (deaminating) (EC 1.4.1.3), encoded by k141_25784_3_992.

L-glutamate degradation X
- H2O + NAD + L-Glutamate <-> H+ + NH3 + NADH + 2-Oxoglutarate in the cytosol. L-Glutamate:NAD+ oxidoreductase (deaminating) (EC 1.4.1.3), encoded by k141_25784_3_992.
- H2O + NADP + L-Glutamate <-> H+ + NH3 + NADPH + 2-Oxoglutarate in the cytosol. L-Glutamate:NADP+ oxidoreductase (deaminating) (EC 1.4.1.3), encoded by k141_25784_3_992.

methylaspartate cycle
- H2O + NAD + L-Glutamate <-> H+ + NH3 + NADH + 2-Oxoglutarate in the cytosol. L-Glutamate:NAD+ oxidoreductase (deaminating) (EC 1.4.1.3), encoded by k141_25784_3_992.
- H2O + Oxaloacetate + Acetyl-CoA -> H+ + CoA + Citrate in the cytosol. acetyl-CoA:oxaloacetate C-acetyltransferase (thioester-hydrolysing) (EC 2.3.3.3, 2.3.3.16, 2.3.3.1, 4.1.3.7), encoded by k141_102263_12178_13527 or k141_172719_3650_4972.

ethene biosynthesis IV (engineered)
- H2O + NAD + L-Glutamate <-> H+ + NH3 + NADH + 2-Oxoglutarate in the cytosol. L-Glutamate:NAD+ oxidoreductase (deaminating) (EC 1.4.1.3), encoded by k141_25784_3_992.

L-glutamate degradation XI (reductive Stickland reaction)
- H2O + NAD + L-Glutamate <-> H+ + NH3 + NADH + 2-Oxoglutarate in the cytosol. L-Glutamate:NAD+ oxidoreductase (deaminating) (EC 1.4.1.3), encoded by k141_25784_3_992.

L-glutamate biosynthesis III
- H2O + NADP + L-Glutamate <-> H+ + NH3 + NADPH + 2-Oxoglutarate in the cytosol. L-Glutamate:NADP+ oxidoreductase (deaminating) (EC 1.4.1.3), encoded by k141_25784_3_992.

L-asparagine biosynthesis I
- H2O + L-Glutamine -> NH3 + L-Glutamate in the cytosol. L-Glutamine amidohydrolase (EC 6.3.5.5, 2.7.2.9), no gene assigned.

L-glutamine degradation I
- H2O + L-Glutamine -> NH3 + L-Glutamate in the cytosol. L-Glutamine amidohydrolase (EC 6.3.5.5, 2.7.2.9), no gene assigned.

L-glutamate biosynthesis I
- H2O + L-Glutamine -> NH3 + L-Glutamate in the cytosol. L-Glutamine amidohydrolase (EC 6.3.5.5, 2.7.2.9), no gene assigned.

glutaminyl-tRNAgln biosynthesis via transamidation
- H2O + L-Glutamine -> NH3 + L-Glutamate in the cytosol. L-Glutamine amidohydrolase (EC 6.3.5.5, 2.7.2.9), no gene assigned.
- ATP + L-Glutamate + tRNA-Glu -> H+ + AMP + PPi + L-Glutamyl-tRNA-Glu in the cytosol. L-Glutamate:tRNA(Glu) ligase (AMP-forming) (EC 6.1.1.17), encoded by k141_22405_2256_721.

purine nucleobases degradation I (anaerobic)
- ATP + Acetate <-> ADP + Acetylphosphate in the cytosol. ATP:acetate phosphotransferase (EC 2.7.2.1), encoded by k141_91140_7151_5946.
- H2O + 5-10-Methenyltetrahydrofolate <-> H+ + 10-Formyltetrahydrofolate in the cytosol. 5,10-Methenyltetrahydrofolate 5-hydrolase(decyclizing) (EC 3.5.4.9), encoded by k141_62496_14539_13706.

glycine degradation (Stickland reaction)
- ATP + Acetate <-> ADP + Acetylphosphate in the cytosol. ATP:acetate phosphotransferase (EC 2.7.2.1), encoded by k141_91140_7151_5946.

glyoxylate cycle
- H2O + Oxaloacetate + Acetyl-CoA -> H+ + CoA + Citrate in the cytosol. acetyl-CoA:oxaloacetate C-acetyltransferase (thioester-hydrolysing) (EC 2.3.3.3, 2.3.3.16, 2.3.3.1, 4.1.3.7), encoded by k141_102263_12178_13527 or k141_172719_3650_4972.

partial TCA cycle (obligate autotrophs)
- H2O + Oxaloacetate + Acetyl-CoA -> H+ + CoA + Citrate in the cytosol. acetyl-CoA:oxaloacetate C-acetyltransferase (thioester-hydrolysing) (EC 2.3.3.3, 2.3.3.16, 2.3.3.1, 4.1.3.7), encoded by k141_102263_12178_13527 or k141_172719_3650_4972.

TCA cycle V (2-oxoglutarate synthase)
- H2O + Oxaloacetate + Acetyl-CoA -> H+ + CoA + Citrate in the cytosol. acetyl-CoA:oxaloacetate C-acetyltransferase (thioester-hydrolysing) (EC 2.3.3.3, 2.3.3.16, 2.3.3.1, 4.1.3.7), encoded by k141_102263_12178_13527 or k141_172719_3650_4972.

TCA cycle VII (acetate-producers)
- H2O + Oxaloacetate + Acetyl-CoA -> H+ + CoA + Citrate in the cytosol. acetyl-CoA:oxaloacetate C-acetyltransferase (thioester-hydrolysing) (EC 2.3.3.3, 2.3.3.16, 2.3.3.1, 4.1.3.7), encoded by k141_102263_12178_13527 or k141_172719_3650_4972.

TCA cycle VI (Helicobacter)
- H2O + Oxaloacetate + Acetyl-CoA -> H+ + CoA + Citrate in the cytosol. acetyl-CoA:oxaloacetate C-acetyltransferase (thioester-hydrolysing) (EC 2.3.3.3, 2.3.3.16, 2.3.3.1, 4.1.3.7), encoded by k141_102263_12178_13527 or k141_172719_3650_4972.

TCA cycle I (prokaryotic)
- H2O + Oxaloacetate + Acetyl-CoA -> H+ + CoA + Citrate in the cytosol. acetyl-CoA:oxaloacetate C-acetyltransferase (thioester-hydrolysing) (EC 2.3.3.3, 2.3.3.16, 2.3.3.1, 4.1.3.7), encoded by k141_102263_12178_13527 or k141_172719_3650_4972.

glycine biosynthesis III
- Glyoxalate + L-Alanine -> Pyruvate + Glycine in the cytosol. L-Alanine:glyoxylate aminotransferase (EC 2.6.1.44), encoded by k141_19394_8308_9429 or k141_91522_2346_3446.

UDP-N-acetyl-D-galactosamine biosynthesis I
- UDP-N-acetylglucosamine <-> UDP-N-acetyl-D-galactosamine in the cytosol. UDP-N-acetyl-D-glucosamine 4-epimerase (EC 5.1.3.7), encoded by k141_19104_971_6.

teichuronic acid biosynthesis (B. subtilis 168)
- UDP-N-acetylglucosamine <-> UDP-N-acetyl-D-galactosamine in the cytosol. UDP-N-acetyl-D-glucosamine 4-epimerase (EC 5.1.3.7), encoded by k141_19104_971_6.

ectoine biosynthesis
- ATP + L-Aspartate <-> ADP + 4-Phospho-L-aspartate in the cytosol. ATP:L-aspartate 4-phosphotransferase (EC 2.7.2.4), encoded by k141_172719_12304_10997 or k141_82501_4136_2832.
- Phosphate + NADP + L-Aspartate4-semialdehyde <-> H+ + NADPH + 4-Phospho-L-aspartate in the cytosol. L-Aspartate-4-semialdehyde:NADP+ oxidoreductase (phosphorylating) (EC 1.2.1.11), encoded by k141_86428_9594_10616.

L-lysine biosynthesis III
- ATP + L-Aspartate <-> ADP + 4-Phospho-L-aspartate in the cytosol. ATP:L-aspartate 4-phosphotransferase (EC 2.7.2.4), encoded by k141_172719_12304_10997 or k141_82501_4136_2832.
- Phosphate + NADP + L-Aspartate4-semialdehyde <-> H+ + NADPH + 4-Phospho-L-aspartate in the cytosol. L-Aspartate-4-semialdehyde:NADP+ oxidoreductase (phosphorylating) (EC 1.2.1.11), encoded by k141_86428_9594_10616.

spermidine biosynthesis II
- ATP + L-Aspartate <-> ADP + 4-Phospho-L-aspartate in the cytosol. ATP:L-aspartate 4-phosphotransferase (EC 2.7.2.4), encoded by k141_172719_12304_10997 or k141_82501_4136_2832.
- Phosphate + NADP + L-Aspartate4-semialdehyde <-> H+ + NADPH + 4-Phospho-L-aspartate in the cytosol. L-Aspartate-4-semialdehyde:NADP+ oxidoreductase (phosphorylating) (EC 1.2.1.11), encoded by k141_86428_9594_10616.

norspermidine biosynthesis
- ATP + L-Aspartate <-> ADP + 4-Phospho-L-aspartate in the cytosol. ATP:L-aspartate 4-phosphotransferase (EC 2.7.2.4), encoded by k141_172719_12304_10997 or k141_82501_4136_2832.
- Phosphate + NADP + L-Aspartate4-semialdehyde <-> H+ + NADPH + 4-Phospho-L-aspartate in the cytosol. L-Aspartate-4-semialdehyde:NADP+ oxidoreductase (phosphorylating) (EC 1.2.1.11), encoded by k141_86428_9594_10616.

grixazone biosynthesis
- ATP + L-Aspartate <-> ADP + 4-Phospho-L-aspartate in the cytosol. ATP:L-aspartate 4-phosphotransferase (EC 2.7.2.4), encoded by k141_172719_12304_10997 or k141_82501_4136_2832.
- Phosphate + NADP + L-Aspartate4-semialdehyde <-> H+ + NADPH + 4-Phospho-L-aspartate in the cytosol. L-Aspartate-4-semialdehyde:NADP+ oxidoreductase (phosphorylating) (EC 1.2.1.11), encoded by k141_86428_9594_10616.

L-methionine biosynthesis IV
- ATP + L-Aspartate <-> ADP + 4-Phospho-L-aspartate in the cytosol. ATP:L-aspartate 4-phosphotransferase (EC 2.7.2.4), encoded by k141_172719_12304_10997 or k141_82501_4136_2832.
- Phosphate + NADP + L-Aspartate4-semialdehyde <-> H+ + NADPH + 4-Phospho-L-aspartate in the cytosol. L-Aspartate-4-semialdehyde:NADP+ oxidoreductase (phosphorylating) (EC 1.2.1.11), encoded by k141_86428_9594_10616.

dipicolinate biosynthesis
- ATP + L-Aspartate <-> ADP + 4-Phospho-L-aspartate in the cytosol. ATP:L-aspartate 4-phosphotransferase (EC 2.7.2.4), encoded by k141_172719_12304_10997 or k141_82501_4136_2832.
- Phosphate + NADP + L-Aspartate4-semialdehyde <-> H+ + NADPH + 4-Phospho-L-aspartate in the cytosol. L-Aspartate-4-semialdehyde:NADP+ oxidoreductase (phosphorylating) (EC 1.2.1.11), encoded by k141_86428_9594_10616.

platensimycin biosynthesis
- ATP + L-Aspartate <-> ADP + 4-Phospho-L-aspartate in the cytosol. ATP:L-aspartate 4-phosphotransferase (EC 2.7.2.4), encoded by k141_172719_12304_10997 or k141_82501_4136_2832.
- Phosphate + NADP + L-Aspartate4-semialdehyde <-> H+ + NADPH + 4-Phospho-L-aspartate in the cytosol. L-Aspartate-4-semialdehyde:NADP+ oxidoreductase (phosphorylating) (EC 1.2.1.11), encoded by k141_86428_9594_10616.

cremeomycin biosynthesis
- ATP + L-Aspartate <-> ADP + 4-Phospho-L-aspartate in the cytosol. ATP:L-aspartate 4-phosphotransferase (EC 2.7.2.4), encoded by k141_172719_12304_10997 or k141_82501_4136_2832.
- Phosphate + NADP + L-Aspartate4-semialdehyde <-> H+ + NADPH + 4-Phospho-L-aspartate in the cytosol. L-Aspartate-4-semialdehyde:NADP+ oxidoreductase (phosphorylating) (EC 1.2.1.11), encoded by k141_86428_9594_10616.

PWY-6559-2
- ATP + L-Aspartate <-> ADP + 4-Phospho-L-aspartate in the cytosol. ATP:L-aspartate 4-phosphotransferase (EC 2.7.2.4), encoded by k141_172719_12304_10997 or k141_82501_4136_2832.
- Phosphate + NADP + L-Aspartate4-semialdehyde <-> H+ + NADPH + 4-Phospho-L-aspartate in the cytosol. L-Aspartate-4-semialdehyde:NADP+ oxidoreductase (phosphorylating) (EC 1.2.1.11), encoded by k141_86428_9594_10616.

CMP phosphorylation
- H+ + ATP + CMP -> ADP + CDP in the cytosol. ATP:CMP phosphotransferase (EC 2.7.4.22, 2.7.4.14, 2.7.4.5), encoded by k141_73027_7382_6120.
- H+ + ATP + dCMP <-> ADP + dCDP in the cytosol. ATP:dCMP phosphotransferase (EC 2.7.4.22, 2.7.4.14, 2.7.4.5), encoded by k141_73027_7382_6120.

UTP and CTP dephosphorylation II
- ATP + NH3 + UTP -> 2 H+ + ADP + Phosphate + CTP in the cytosol. UTP:ammonia ligase(ADP-forming) (EC 6.3.4.2), encoded by k141_17333_366_1946.
- H2O + ATP + L-Glutamine + UTP -> 2 H+ + ADP + Phosphate + L-Glutamate + CTP in the cytosol. UTP:L-glutamine amido-ligase (ADP-forming) (EC 6.3.4.2), encoded by k141_17333_366_1946.

UTP and CTP dephosphorylation I
- ATP + NH3 + UTP -> 2 H+ + ADP + Phosphate + CTP in the cytosol. UTP:ammonia ligase(ADP-forming) (EC 6.3.4.2), encoded by k141_17333_366_1946.
- H2O + ATP + L-Glutamine + UTP -> 2 H+ + ADP + Phosphate + L-Glutamate + CTP in the cytosol. UTP:L-glutamine amido-ligase (ADP-forming) (EC 6.3.4.2), encoded by k141_17333_366_1946.

D-cycloserine biosynthesis
- L-Serine + Acetyl-CoA -> CoA + O-Acetyl-L-serine in the cytosol. acetyl-CoA:L-serine O-acetyltransferase (EC 2.3.1.30), encoded by k141_24599_1481_834.

L-cysteine biosynthesis VII (from S-sulfo-L-cysteine)
- L-Serine + Acetyl-CoA -> CoA + O-Acetyl-L-serine in the cytosol. acetyl-CoA:L-serine O-acetyltransferase (EC 2.3.1.30), encoded by k141_24599_1481_834.

peptidoglycan recycling I
- Phosphoenolpyruvate + UDP-N-acetylglucosamine -> Phosphate + UDP-N-acetylglucosamine enolpyruvate in the cytosol. Phosphoenolpyruvate:UDP-N-acetyl-D-glucosamine 1-carboxyvinyl-transferase (EC 2.5.1.7), encoded by k141_100029_14952_16196.
- D-Glucosamine1-phosphate <-> D-Glucosamine phosphate in the cytosol. D-Glucosamine 1-phosphate 1,6-phosphomutase (EC 5.4.2.10), encoded by k141_19104_4198_2912.

L-tyrosine degradation II
- 2-Oxoglutarate + L-Tryptophan <-> L-Glutamate + Indolepyruvate in the cytosol. L-Tryptophan:2-oxoglutarate aminotransferase (EC 2.6.1.1, 2.6.1.57, 2.6.1.27), encoded by k141_100002_9413_8256 or k141_28085_10084_11268.
- 2-Oxoglutarate + 5-Hydroxy-L-tryptophan <-> L-Glutamate + 5-Hydroxyindolepyruvate in the cytosol. 5-Hydroxy-L-tryptophan:2-oxoglutarate aminotransferase (EC 2.6.1.1, 2.6.1.57, 2.6.1.27), encoded by k141_100002_9413_8256 or k141_28085_10084_11268.

4-hydroxyphenylpyruvate biosynthesis
- 2-Oxoglutarate + L-Tryptophan <-> L-Glutamate + Indolepyruvate in the cytosol. L-Tryptophan:2-oxoglutarate aminotransferase (EC 2.6.1.1, 2.6.1.57, 2.6.1.27), encoded by k141_100002_9413_8256 or k141_28085_10084_11268.
- 2-Oxoglutarate + 5-Hydroxy-L-tryptophan <-> L-Glutamate + 5-Hydroxyindolepyruvate in the cytosol. 5-Hydroxy-L-tryptophan:2-oxoglutarate aminotransferase (EC 2.6.1.1, 2.6.1.57, 2.6.1.27), encoded by k141_100002_9413_8256 or k141_28085_10084_11268.

L-tyrosine degradation IV (to 4-methylphenol)
- 2-Oxoglutarate + L-Tryptophan <-> L-Glutamate + Indolepyruvate in the cytosol. L-Tryptophan:2-oxoglutarate aminotransferase (EC 2.6.1.1, 2.6.1.57, 2.6.1.27), encoded by k141_100002_9413_8256 or k141_28085_10084_11268.
- 2-Oxoglutarate + 5-Hydroxy-L-tryptophan <-> L-Glutamate + 5-Hydroxyindolepyruvate in the cytosol. 5-Hydroxy-L-tryptophan:2-oxoglutarate aminotransferase (EC 2.6.1.1, 2.6.1.57, 2.6.1.27), encoded by k141_100002_9413_8256 or k141_28085_10084_11268.

indole-3-acetate biosynthesis VI (bacteria)
- 2-Oxoglutarate + L-Tryptophan <-> L-Glutamate + Indolepyruvate in the cytosol. L-Tryptophan:2-oxoglutarate aminotransferase (EC 2.6.1.1, 2.6.1.57, 2.6.1.27), encoded by k141_100002_9413_8256 or k141_28085_10084_11268.
- 2-Oxoglutarate + 5-Hydroxy-L-tryptophan <-> L-Glutamate + 5-Hydroxyindolepyruvate in the cytosol. 5-Hydroxy-L-tryptophan:2-oxoglutarate aminotransferase (EC 2.6.1.1, 2.6.1.57, 2.6.1.27), encoded by k141_100002_9413_8256 or k141_28085_10084_11268.

L-tyrosine degradation I
- 2-Oxoglutarate + L-Tryptophan <-> L-Glutamate + Indolepyruvate in the cytosol. L-Tryptophan:2-oxoglutarate aminotransferase (EC 2.6.1.1, 2.6.1.57, 2.6.1.27), encoded by k141_100002_9413_8256 or k141_28085_10084_11268.
- 2-Oxoglutarate + 5-Hydroxy-L-tryptophan <-> L-Glutamate + 5-Hydroxyindolepyruvate in the cytosol. 5-Hydroxy-L-tryptophan:2-oxoglutarate aminotransferase (EC 2.6.1.1, 2.6.1.57, 2.6.1.27), encoded by k141_100002_9413_8256 or k141_28085_10084_11268.

L-tyrosine biosynthesis I
- 2-Oxoglutarate + L-Tryptophan <-> L-Glutamate + Indolepyruvate in the cytosol. L-Tryptophan:2-oxoglutarate aminotransferase (EC 2.6.1.1, 2.6.1.57, 2.6.1.27), encoded by k141_100002_9413_8256 or k141_28085_10084_11268.
- 2-Oxoglutarate + 5-Hydroxy-L-tryptophan <-> L-Glutamate + 5-Hydroxyindolepyruvate in the cytosol. 5-Hydroxy-L-tryptophan:2-oxoglutarate aminotransferase (EC 2.6.1.1, 2.6.1.57, 2.6.1.27), encoded by k141_100002_9413_8256 or k141_28085_10084_11268.

L-homophenylalanine biosynthesis
- 2-Oxoglutarate + L-Phenylalanine <-> L-Glutamate + Phenylpyruvate in the cytosol. L-Phenylalanine:2-oxoglutarate aminotransferase (EC 2.6.1.1, 2.6.1.57, 2.6.1.27), encoded by k141_100002_9413_8256 or k141_28085_10084_11268.

pyruvate fermentation to lactate
- NAD + L-Lactate <-> H+ + Pyruvate + NADH in the cytosol. (S)-Lactate:NAD+ oxidoreductase (EC 1.1.1.27), encoded by k141_9931_6864_5944.
- NAD + 3-Mercaptolactate <-> H+ + NADH + Mercaptopyruvate in the cytosol. 3-Mercaptolactate:NAD+ oxidoreductase (EC 1.1.1.27), encoded by k141_9931_6864_5944.

PWY-8086-GS
- NAD + L-Lactate <-> H+ + Pyruvate + NADH in the cytosol. (S)-Lactate:NAD+ oxidoreductase (EC 1.1.1.27), encoded by k141_9931_6864_5944.
- NAD + 3-Mercaptolactate <-> H+ + NADH + Mercaptopyruvate in the cytosol. 3-Mercaptolactate:NAD+ oxidoreductase (EC 1.1.1.27), encoded by k141_9931_6864_5944.

vancomycin resistance I
- NAD + D-Lactate <-> H+ + Pyruvate + NADH in the cytosol. (R)-Lactate:NAD+ oxidoreductase (EC 1.1.1.28), encoded by k141_184456_12695_13612.

PWY-8274
- NAD + D-Lactate <-> H+ + Pyruvate + NADH in the cytosol. (R)-Lactate:NAD+ oxidoreductase (EC 1.1.1.28), encoded by k141_184456_12695_13612.

S-(6-hydroxy-4-methylhexan-4-yl)-L-cysteinylglycine degradation
- H2O + L-Cysteine -> H+ + NH3 + Pyruvate + H2S in the cytosol. L-Cysteine hydrogen-sulfide-lyase (deaminating; pyruvate-forming) (EC 4.4.1.1, 4.2.1.15), encoded by k141_65401_6954_5707.
- H2O + L-Cystine <-> NH3 + Pyruvate + Thiocysteine in the cytosol. L-Cystine L-Cysteine-lyase (deaminating) (EC 4.4.1.1, 4.2.1.15), encoded by k141_65401_6954_5707.

CDP-diacylglycerol biosynthesis II
- H+ + NADH + Glycerone-phosphate -> NAD + Glycerol-3-phosphate in the cytosol. sn-Glycerol-3-phosphate:NAD+ 2-oxidoreductase (EC 1.1.1.94), encoded by k141_58227_808_1785.
- H+ + NADPH + Glycerone-phosphate -> NADP + Glycerol-3-phosphate in the cytosol. sn-Glycerol-3-phosphate:NADP+ 2-oxidoreductase (EC 1.1.1.94), encoded by k141_58227_808_1785.

CDP-diacylglycerol biosynthesis I
- H+ + NADH + Glycerone-phosphate -> NAD + Glycerol-3-phosphate in the cytosol. sn-Glycerol-3-phosphate:NAD+ 2-oxidoreductase (EC 1.1.1.94), encoded by k141_58227_808_1785.
- H+ + NADPH + Glycerone-phosphate -> NADP + Glycerol-3-phosphate in the cytosol. sn-Glycerol-3-phosphate:NADP+ 2-oxidoreductase (EC 1.1.1.94), encoded by k141_58227_808_1785.

CDP-diacylglycerol biosynthesis III
- H+ + NADH + Glycerone-phosphate -> NAD + Glycerol-3-phosphate in the cytosol. sn-Glycerol-3-phosphate:NAD+ 2-oxidoreductase (EC 1.1.1.94), encoded by k141_58227_808_1785.
- H+ + NADPH + Glycerone-phosphate -> NADP + Glycerol-3-phosphate in the cytosol. sn-Glycerol-3-phosphate:NADP+ 2-oxidoreductase (EC 1.1.1.94), encoded by k141_58227_808_1785.

GDP-N-formyl-alpha-D-perosamine biosynthesis
- GDP-mannose -> H2O + GDP-4-dehydro-D-rhamnose in the cytosol. GDP-mannose 4,6-hydro-lyase (GDP-4-dehydro-6-deoxy-D-mannose-forming) (EC 4.2.1.47), encoded by k141_173562_16240_17259.

GDP-D-perosamine biosynthesis
- GDP-mannose -> H2O + GDP-4-dehydro-D-rhamnose in the cytosol. GDP-mannose 4,6-hydro-lyase (GDP-4-dehydro-6-deoxy-D-mannose-forming) (EC 4.2.1.47), encoded by k141_173562_16240_17259.

GDP-L-colitose biosynthesis
- GDP-mannose -> H2O + GDP-4-dehydro-D-rhamnose in the cytosol. GDP-mannose 4,6-hydro-lyase (GDP-4-dehydro-6-deoxy-D-mannose-forming) (EC 4.2.1.47), encoded by k141_173562_16240_17259.

GDP-mycosamine biosynthesis
- GDP-mannose -> H2O + GDP-4-dehydro-D-rhamnose in the cytosol. GDP-mannose 4,6-hydro-lyase (GDP-4-dehydro-6-deoxy-D-mannose-forming) (EC 4.2.1.47), encoded by k141_173562_16240_17259.

PWY-8225
- GDP-mannose -> H2O + GDP-4-dehydro-D-rhamnose in the cytosol. GDP-mannose 4,6-hydro-lyase (GDP-4-dehydro-6-deoxy-D-mannose-forming) (EC 4.2.1.47), encoded by k141_173562_16240_17259.

L-cysteine degradation III
- 2-Oxoglutarate + L-Cysteine <-> L-Glutamate + Mercaptopyruvate in the cytosol. L-Cysteine:2-oxoglutarate aminotransferase (EC 2.6.1.1), encoded by k141_100002_9413_8256 or k141_28085_10084_11268.

glycine biosynthesis I
- H2O + Glycine + 5-10-Methylenetetrahydrofolate <-> L-Serine + Tetrahydrofolate in the cytosol. 5,10-Methylenetetrahydrofolate:glycine hydroxymethyltransferase (EC 2.1.2.1), encoded by k141_49643_1926_3161.
- L-Serine + H4MPT -> H2O + Glycine + 5,10-Methylenetetrahydromethanopterin in the cytosol. 5,10-methylenetetrahydromethanopterin:glycine hydroxymethyltransferase (EC 2.1.2.1), encoded by k141_49643_1926_3161. Closed in the default model.

folate polyglutamylation
- H2O + Glycine + 5-10-Methylenetetrahydrofolate <-> L-Serine + Tetrahydrofolate in the cytosol. 5,10-Methylenetetrahydrofolate:glycine hydroxymethyltransferase (EC 2.1.2.1), encoded by k141_49643_1926_3161.
- L-Serine + H4MPT -> H2O + Glycine + 5,10-Methylenetetrahydromethanopterin in the cytosol. 5,10-methylenetetrahydromethanopterin:glycine hydroxymethyltransferase (EC 2.1.2.1), encoded by k141_49643_1926_3161. Closed in the default model.

purine ribonucleosides degradation
- Ribose 1-phosphate <-> ribose-5-phosphate in the cytosol. D-Ribose 1,5-phosphomutase (EC 5.4.2.2, 2.7.5.1), encoded by k141_173562_12113_13705.
- Ribose 1-phosphate <-> alpha-D-Ribose 5-phosphate in the cytosol. D-Ribose 1,5-phosphomutase (EC 5.4.2.2, 2.7.5.1), encoded by k141_173562_12113_13705.

2'-deoxy-alpha-D-ribose 1-phosphate degradation
- Ribose 1-phosphate <-> ribose-5-phosphate in the cytosol. D-Ribose 1,5-phosphomutase (EC 5.4.2.2, 2.7.5.1), encoded by k141_173562_12113_13705.
- Ribose 1-phosphate <-> alpha-D-Ribose 5-phosphate in the cytosol. D-Ribose 1,5-phosphomutase (EC 5.4.2.2, 2.7.5.1), encoded by k141_173562_12113_13705.

mevalonate pathway II (archaea)
- Isopentenyldiphosphate <-> DMAPP in the cytosol. Isopentenyl-diphosphate delta3-delta2-isomerase (EC 5.3.3.2), no gene assigned.
- Isopentenyl phosphate <-> DMAP in the cytosol. Isopentenyl phosphate isomerase (EC 5.3.3.2), no gene assigned.

isoprene biosynthesis II (engineered)
- Isopentenyldiphosphate <-> DMAPP in the cytosol. Isopentenyl-diphosphate delta3-delta2-isomerase (EC 5.3.3.2), no gene assigned.
- Isopentenyl phosphate <-> DMAP in the cytosol. Isopentenyl phosphate isomerase (EC 5.3.3.2), no gene assigned.

mevalonate pathway I
- Isopentenyldiphosphate <-> DMAPP in the cytosol. Isopentenyl-diphosphate delta3-delta2-isomerase (EC 5.3.3.2), no gene assigned.
- Isopentenyl phosphate <-> DMAP in the cytosol. Isopentenyl phosphate isomerase (EC 5.3.3.2), no gene assigned.

inosine 5'-phosphate degradation
- H2O + NAD + IMP <-> H+ + NADH + XMP in the cytosol. IMP:NAD+ oxidoreductase (EC 1.1.1.205, 1.2.1.14), encoded by k141_40449_2213_3664.
- H2O + NAD + 6-Thioinosine 5'-monophosphate <-> H+ + NADH + 6-Thioxanthine 5'-monophosphate in the cytosol. 6-thioinosine 5'-monophosphate:NAD+ oxidoreductase (EC 1.1.1.205, 1.2.1.14), encoded by k141_40449_2213_3664.

4-oxopentanoate degradation
- ATP + CoA + Butyrate -> H+ + AMP + PPi + Butyryl-CoA in the cytosol. Butanoate:CoA ligase (AMP-forming) (EC 6.2.1.2, 6.2.1.3), encoded by k141_83380_3992_2532.

reductive acetyl coenzyme A pathway I (homoacetogenic bacteria)
- NADP + 5-10-Methylenetetrahydrofolate <-> NADPH + 5-10-Methenyltetrahydrofolate in the cytosol. 5,10-methylenetetrahydrofolate:NADP+ oxidoreductase (EC 1.5.1.5), encoded by k141_62496_14539_13706.
- H2O + 5-10-Methenyltetrahydrofolate <-> H+ + 10-Formyltetrahydrofolate in the cytosol. 5,10-Methenyltetrahydrofolate 5-hydrolase(decyclizing) (EC 3.5.4.9), encoded by k141_62496_14539_13706.

formate assimilation into 5,10-methylenetetrahydrofolate
- NADP + 5-10-Methylenetetrahydrofolate <-> NADPH + 5-10-Methenyltetrahydrofolate in the cytosol. 5,10-methylenetetrahydrofolate:NADP+ oxidoreductase (EC 1.5.1.5), encoded by k141_62496_14539_13706.
- H2O + 5-10-Methenyltetrahydrofolate <-> H+ + 10-Formyltetrahydrofolate in the cytosol. 5,10-Methenyltetrahydrofolate 5-hydrolase(decyclizing) (EC 3.5.4.9), encoded by k141_62496_14539_13706.